Hyphomicrobium-nitrativorans (paromita98/RECONSTRUCTION-OF-GENOME-SCALE-METABOLIC-MODEL): mycolate biosynthesis
Organism: Hyphomicrobium nitrativorans
72 reactions and 16 genes.

1. Propanoyl-CoA:carbon-dioxide ligase (ADP-forming), EC 6.4.1.3
   ATP + H2CO3 + Propionyl-CoA → H+ + ADP + Phosphate + D-methylmalonyl-CoA  (cytosol)
   Genes: NC_022997_1_1811331_1813340 and NC_022997_1_221908_220376

2. Trehalose-6-phosphate phosphohydrolase, EC 3.1.3.12
   H2O + Trehalose 6-phosphate → TRHL + Phosphate  (cytosol)

3. Dodecanoyl-[acyl-carrier protein]:malonyl-CoA C-acyltransferase(decarboxylating, oxoacyl- and enoyl-reducing), EC 1.3.1.9
   H+ + NADH + (2E)-Dodecenoyl-[acp] → NAD + Dodecanoyl-ACP  (cytosol)
   Genes: NC_022997_1_1718990_1718232 or NC_022997_1_199452_198685 or NC_022997_1_2238849_2237194

4. dodecanoyl-[acyl-carrier-protein]:malonyl-[acyl-carrier-protein] C-acyltransferase (decarboxylating), EC 2.3.1.179, 2.3.1.41
   H+ + Dodecanoyl-ACP + Malonyl-acyl-carrierprotein- → CO2 + 3-oxotetradecanoyl-acp + ACP  (cytosol)
   Genes: NC_022997_1_123013_123939 or NC_022997_1_1534510_1533278 or NC_022997_1_1538141_1536915 or NC_022997_1_200861_199635 or NC_022997_1_2238849_2237194 or NC_022997_1_2355438_2354185 or NC_022997_1_2397655_2396450 or NC_022997_1_3538040_3537075 or NC_022997_1_964286_963027

5. (3R)-3-Hydroxytetradecanoyl-[acyl-carrier-protein]:NADP+ oxidoreductase, EC 1.1.1.100
   NADP + HMA ⇌ H+ + NADPH + 3-oxotetradecanoyl-acp  (cytosol)
   Genes: NC_022997_1_2238849_2237194 or NC_022997_1_2357019_2356279

6. acetyl-CoA:[acyl-carrier-protein] S-acetyltransferase, EC 2.3.1.180
   Acetyl-CoA + ACP ⇌ CoA + Acetyl-ACP  (cytosol)
   Genes: NC_022997_1_2238849_2237194 or NC_022997_1_3538040_3537075

7. Acyl-[acyl-carrier-protein]:malonyl-[acyl-carrier-protein] C-acyltransferase (decarboxylating), EC 2.3.1.179, 2.3.1.41
   H+ + Malonyl-acyl-carrierprotein- + Acetyl-ACP → CO2 + Acetoacetyl-ACP + ACP  (cytosol)
   Genes: NC_022997_1_123013_123939 or NC_022997_1_1534510_1533278 or NC_022997_1_1538141_1536915 or NC_022997_1_200861_199635 or NC_022997_1_2238849_2237194 or NC_022997_1_2355438_2354185 or NC_022997_1_2397655_2396450 or NC_022997_1_3538040_3537075 or NC_022997_1_964286_963027

8. (3R)-3-Hydroxybutanoyl-[acyl-carrier protein]:NADP+ oxidoreductase, EC 1.1.1.100
   NADP + (R)-3-Hydroxybutanoyl-[acyl-carrier protein] ⇌ H+ + NADPH + Acetoacetyl-ACP  (cytosol)
   Genes: NC_022997_1_2238849_2237194 or NC_022997_1_2357019_2356279

9. Malonyl-CoA:[acyl-carrier-protein] S-malonyltransferase, EC 2.3.1.86
   Malonyl-CoA + ACP → CoA + Malonyl-acyl-carrierprotein-  (cytosol)
   Genes: NC_022997_1_2238849_2237194

10. Octanoyl-[acyl-carrier protein]:malonyl-[acyl-carrier-protein] C-acyltransferase (decarboxylating), EC 2.3.1.179, 2.3.1.41
   H+ + Octanoyl-ACP + Malonyl-acyl-carrierprotein- → CO2 + 3-oxodecanoyl-acp + ACP  (cytosol)
   Genes: NC_022997_1_123013_123939 or NC_022997_1_1534510_1533278 or NC_022997_1_1538141_1536915 or NC_022997_1_200861_199635 or NC_022997_1_2238849_2237194 or NC_022997_1_2355438_2354185 or NC_022997_1_2397655_2396450 or NC_022997_1_3538040_3537075 or NC_022997_1_964286_963027

11. (3R)-3-Hydroxydecanoyl-[acyl-carrier-protein]:NADP+ oxidoreductase, EC 1.1.1.100
   H+ + NADPH + 3-oxodecanoyl-acp → NADP + (R)-3-Hydroxydecanoyl-[acyl-carrier protein]  (cytosol)
   Genes: NC_022997_1_2238849_2237194 or NC_022997_1_2357019_2356279

12. (3R)-3-Hydroxybutanoyl-[acyl-carrier-protein] hydro-lyase, EC 4.2.1.59, 4.2.1.58, 4.2.1.60, 4.2.1.61
   (R)-3-Hydroxydecanoyl-[acyl-carrier protein] ⇌ H2O + (2E)-Decenoyl-[acp]  (cytosol)
   Genes: NC_022997_1_201455_200946 or NC_022997_1_2238849_2237194

13. Decanoyl-[acyl-carrier protein]:malonyl-CoA C-acyltransferase(decarboxylating, oxoacyl- and enoyl-reducing), EC 1.3.1.9
   H+ + NADH + (2E)-Decenoyl-[acp] → NAD + Decanoyl-ACP  (cytosol)
   Genes: NC_022997_1_1718990_1718232 or NC_022997_1_199452_198685 or NC_022997_1_2238849_2237194

14. Decanoyl-[acyl-carrier protein]:malonyl-[acyl-carrier-protein] C-acyltransferase (decarboxylating), EC 2.3.1.179, 2.3.1.41
   H+ + Decanoyl-ACP + Malonyl-acyl-carrierprotein- → CO2 + 3-oxododecanoyl-acp + ACP  (cytosol)
   Genes: NC_022997_1_123013_123939 or NC_022997_1_1534510_1533278 or NC_022997_1_1538141_1536915 or NC_022997_1_200861_199635 or NC_022997_1_2238849_2237194 or NC_022997_1_2355438_2354185 or NC_022997_1_2397655_2396450 or NC_022997_1_3538040_3537075 or NC_022997_1_964286_963027

15. (3R)-3-Hydroxydodecanoyl-[acyl-carrier-protein]:NADP+ oxidoreductase, EC 1.1.1.100
   NADP + D-3-Hydroxydodecanoyl-[acp] ⇌ H+ + NADPH + 3-oxododecanoyl-acp  (cytosol)
   Genes: NC_022997_1_2238849_2237194 or NC_022997_1_2357019_2356279

16. Tetradecanoyl-[acyl-carrier protein]:malonyl-[acyl-carrier-protein] C-acyltransferase (decarboxylating), EC 2.3.1.179, 2.3.1.41
   H+ + Myristoyl-ACP + Malonyl-acyl-carrierprotein- → CO2 + 3-oxohexadecanoyl-acp + ACP  (cytosol)
   Genes: NC_022997_1_123013_123939 or NC_022997_1_1534510_1533278 or NC_022997_1_1538141_1536915 or NC_022997_1_200861_199635 or NC_022997_1_2238849_2237194 or NC_022997_1_2355438_2354185 or NC_022997_1_2397655_2396450 or NC_022997_1_3538040_3537075 or NC_022997_1_964286_963027

17. (3R)-3-Hydroxypalmitoyl-[acyl-carrier-protein]:NADP+ oxidoreductase, EC 1.1.1.100
   NADP + R-3-hydroxypalmitoyl-acyl-carrierprotein- ⇌ H+ + NADPH + 3-oxohexadecanoyl-acp  (cytosol)
   Genes: NC_022997_1_2238849_2237194 or NC_022997_1_2357019_2356279

18. butyryl-[acyl-carrier protein]:malonyl-[acyl-carrier-protein] C-acyltransferase (decarboxylating), EC 2.3.1.179, 2.3.1.41
   H+ + Butyryl-ACP + Malonyl-acyl-carrierprotein- → CO2 + 3-Oxohexanoyl-[acp] + ACP  (cytosol)
   Genes: NC_022997_1_123013_123939 or NC_022997_1_1534510_1533278 or NC_022997_1_1538141_1536915 or NC_022997_1_200861_199635 or NC_022997_1_2238849_2237194 or NC_022997_1_2355438_2354185 or NC_022997_1_2397655_2396450 or NC_022997_1_3538040_3537075 or NC_022997_1_964286_963027

19. (3R)-3-Hydroxyhexanoyl-[acyl-carrier-protein]:NADP+ oxidoreductase, EC 1.1.1.100
   NADP + D-3-Hydroxyhexanoyl-[acp] ⇌ H+ + NADPH + 3-Oxohexanoyl-[acp]  (cytosol)
   Genes: NC_022997_1_2238849_2237194 or NC_022997_1_2357019_2356279

20. hexanoyl-[acyl-carrier protein]:malonyl-[acyl-carrier-protein] C-acyltransferase (decarboxylating), EC 2.3.1.179, 2.3.1.41
   H+ + Hexanoyl-ACP + Malonyl-acyl-carrierprotein- → CO2 + 3-oxooctanoyl-acp + ACP  (cytosol)
   Genes: NC_022997_1_123013_123939 or NC_022997_1_1534510_1533278 or NC_022997_1_1538141_1536915 or NC_022997_1_200861_199635 or NC_022997_1_2238849_2237194 or NC_022997_1_2355438_2354185 or NC_022997_1_2397655_2396450 or NC_022997_1_3538040_3537075 or NC_022997_1_964286_963027

21. (3R)-3-Hydroxyoctanoyl-[acyl-carrier-protein]:NADP+ oxidoreductase, EC 1.1.1.100
   NADP + (R)-3-Hydroxyoctanoyl-[acyl-carrier protein] ⇌ H+ + NADPH + 3-oxooctanoyl-acp  (cytosol)
   Genes: NC_022997_1_2238849_2237194 or NC_022997_1_2357019_2356279

22. 3-oxoacyl-[acyl-carrier-protein] synthase (n-C12:1), EC 2.3.1.179, 2.3.1.41
   H+ + Malonyl-acyl-carrierprotein- + cis-dec-3-enoyl-[acyl-carrier protein] → CO2 + ACP + 3-oxo-cis-dodec-5-enoyl-[acyl-carrier protein]  (cytosol)
   Genes: NC_022997_1_1534510_1533278 or NC_022997_1_1538141_1536915 or NC_022997_1_200861_199635 or NC_022997_1_2355438_2354185 or NC_022997_1_2397655_2396450 or NC_022997_1_964286_963027

23. 3-oxoacyl-[acyl-carrier-protein] reductase (n-C12:1), EC 1.1.1.100
   H+ + NADPH + 3-oxo-cis-dodec-5-enoyl-[acyl-carrier protein] ⇌ NADP + (R)-3-hydroxy-cis-dodec-5-enoyl-[acyl-carrier protein]  (cytosol)
   Genes: NC_022997_1_2357019_2356279

24. 3-hydroxyacyl-[acyl-carrier-protein] dehydratase (n-C12:1), EC 4.2.1.59, 4.2.1.58, 4.2.1.60, 4.2.1.61
   (R)-3-hydroxy-cis-dodec-5-enoyl-[acyl-carrier protein] → H2O + trans-3-cis-5-dodecenoyl-[acyl-carrier protein]  (cytosol)
   Genes: NC_022997_1_201455_200946

25. enoyl-[acyl-carrier-protein] reductase (NADH) (n-C12:1), EC 1.3.1.9
   H+ + NADH + trans-3-cis-5-dodecenoyl-[acyl-carrier protein] ⇌ NAD + cis-dodec-5-enoyl-[acyl-carrier protein]  (cytosol)
   Genes: NC_022997_1_1718990_1718232 or NC_022997_1_199452_198685

26. 3-oxoacyl-[acyl-carrier-protein] synthase (n-C14:1), EC 2.3.1.179, 2.3.1.41
   H+ + Malonyl-acyl-carrierprotein- + cis-dodec-5-enoyl-[acyl-carrier protein] → CO2 + ACP + 3-oxo-cis-myristol-7-eoyl-[acyl-carrier protein]  (cytosol)
   Genes: NC_022997_1_1534510_1533278 or NC_022997_1_1538141_1536915 or NC_022997_1_200861_199635 or NC_022997_1_2355438_2354185 or NC_022997_1_2397655_2396450 or NC_022997_1_964286_963027

27. 3-oxoacyl-[acyl-carrier-protein] reductase (n-C14:1), EC 1.1.1.100
   H+ + NADPH + 3-oxo-cis-myristol-7-eoyl-[acyl-carrier protein] ⇌ NADP + (R)-3-hydroxy-cis-myristol-7-eoyl-[acyl-carrier protein]  (cytosol)
   Genes: NC_022997_1_2357019_2356279

28. 3-hydroxyacyl-[acyl-carrier-protein] dehydratase (n-C14:1), EC 4.2.1.59, 4.2.1.58, 4.2.1.60, 4.2.1.61
   (R)-3-hydroxy-cis-myristol-7-eoyl-[acyl-carrier protein] → H2O + trans-3-cis-7-myristoleoyl-[acyl-carrier protein]  (cytosol)
   Genes: NC_022997_1_201455_200946

29. enoyl-[acyl-carrier-protein] reductase (NADH) (n-C14:1), EC 1.3.1.9
   H+ + NADH + trans-3-cis-7-myristoleoyl-[acyl-carrier protein] ⇌ NAD + Tetradecenoyl-ACP  (cytosol)
   Genes: NC_022997_1_1718990_1718232 or NC_022997_1_199452_198685

30. 3-oxoacyl-[acyl-carrier-protein] synthase (n-C16:1), EC 2.3.1.179, 2.3.1.41
   H+ + Malonyl-acyl-carrierprotein- + Tetradecenoyl-ACP → CO2 + ACP + 3-oxo-cis-palm-9-eoyl-[acyl-carrier protein]  (cytosol)
   Genes: NC_022997_1_1534510_1533278 or NC_022997_1_1538141_1536915 or NC_022997_1_200861_199635 or NC_022997_1_2355438_2354185 or NC_022997_1_2397655_2396450 or NC_022997_1_964286_963027

31. 3-oxoacyl-[acyl-carrier-protein] reductase (n-C16:1), EC 1.1.1.100
   H+ + NADPH + 3-oxo-cis-palm-9-eoyl-[acyl-carrier protein] ⇌ NADP + (R)-3-hydroxy-cis-palm-9-eoyl-[acyl-carrier protein]  (cytosol)
   Genes: NC_022997_1_2357019_2356279

32. 3-hydroxyacyl-[acyl-carrier-protein] dehydratase (n-C16:1), EC 4.2.1.59, 4.2.1.58, 4.2.1.60, 4.2.1.61
   (R)-3-hydroxy-cis-palm-9-eoyl-[acyl-carrier protein] → H2O + trans-3-cis-9-palmitoleoyl-[acyl-carrier protein]  (cytosol)
   Genes: NC_022997_1_201455_200946

33. enoyl-[acyl-carrier-protein] reductase (NADH) (n-C16:1), EC 1.3.1.9
   H+ + NADH + trans-3-cis-9-palmitoleoyl-[acyl-carrier protein] ⇌ NAD + Hexadecenoyl-ACP  (cytosol)
   Genes: NC_022997_1_1718990_1718232 or NC_022997_1_199452_198685

34. 3-oxoacyl-[acyl-carrier-protein] synthase (n-C18:1), EC 2.3.1.179, 2.3.1.41
   H+ + Malonyl-acyl-carrierprotein- + Hexadecenoyl-ACP → CO2 + ACP + 3-oxo-cis-vacc-11-enoyl-[acyl-carrier protein]  (cytosol)
   Genes: NC_022997_1_1534510_1533278 or NC_022997_1_1538141_1536915 or NC_022997_1_200861_199635 or NC_022997_1_2355438_2354185 or NC_022997_1_2397655_2396450 or NC_022997_1_964286_963027

35. 3-oxoacyl-[acyl-carrier-protein] reductase (n-C18:1), EC 1.1.1.100
   H+ + NADPH + 3-oxo-cis-vacc-11-enoyl-[acyl-carrier protein] ⇌ NADP + (R)-3-hydroxy-cis-vacc-11-enoyl-[acyl-carrier protein]  (cytosol)
   Genes: NC_022997_1_2357019_2356279

36. 3-hydroxyacyl-[acyl-carrier-protein] dehydratase (n-C18:1), EC 4.2.1.59, 4.2.1.58, 4.2.1.60, 4.2.1.61
   (R)-3-hydroxy-cis-vacc-11-enoyl-[acyl-carrier protein] → H2O + trans-3-cis-11-vacceoyl-[acyl-carrier protein]  (cytosol)
   Genes: NC_022997_1_201455_200946

37. enoyl-[acyl-carrier-protein] reductase (NADH) (n-C18:1), EC 1.3.1.9
   H+ + NADH + trans-3-cis-11-vacceoyl-[acyl-carrier protein] ⇌ NAD + Octadecenoyl-ACP  (cytosol)
   Genes: NC_022997_1_1718990_1718232 or NC_022997_1_199452_198685

38. 3-oxoacyl-[acyl-carrier-protein] synthase (n-C18:0), EC 2.3.1.179, 2.3.1.41
   H+ + Malonyl-acyl-carrierprotein- + Palmitoyl-ACP → CO2 + ACP + 3-Oxooctadecanoyl-[acyl-carrier protein]  (cytosol)
   Genes: NC_022997_1_1534510_1533278 or NC_022997_1_1538141_1536915 or NC_022997_1_200861_199635 or NC_022997_1_2355438_2354185 or NC_022997_1_2397655_2396450 or NC_022997_1_964286_963027

39. 3-oxoacyl-[acyl-carrier-protein] reductase (n-C18:0), EC 1.1.1.100
   H+ + NADPH + 3-Oxooctadecanoyl-[acyl-carrier protein] ⇌ NADP + R-3-Hydroxyoctadecanoyl-acyl-carrierprotein-  (cytosol)
   Genes: NC_022997_1_2357019_2356279

40. 3-hydroxyacyl-[acyl-carrier-protein] dehydratase (n-C18:0), EC 4.2.1.59, 4.2.1.58, 4.2.1.60, 4.2.1.61
   R-3-Hydroxyoctadecanoyl-acyl-carrierprotein- → H2O + trans-octadec-2-enoyl-[acyl-carrier protein]  (cytosol)
   Genes: NC_022997_1_201455_200946

41. b-ketoacyl synthetase (Iso-C14:0), EC 2.3.1.179, 2.3.1.41
   12 H+ + 8 NADPH + 4 Malonyl-acyl-carrierprotein- + Iso-C6:0 ACP → 4 CO2 + 4 H2O + 8 NADP + 4 ACP + Iso-C14:0 ACP  (cytosol)
   Genes: NC_022997_1_1534510_1533278 or NC_022997_1_1538141_1536915 or NC_022997_1_200861_199635 or NC_022997_1_2355438_2354185 or NC_022997_1_2397655_2396450 or NC_022997_1_964286_963027

42. b-ketoacyl synthetase (Iso-C15:0), EC 2.3.1.179, 2.3.1.41
   12 H+ + 8 NADPH + 4 Malonyl-acyl-carrierprotein- + Iso-C7:0 ACP → 4 CO2 + 4 H2O + 8 NADP + 4 ACP + iso-C15:0 ACP  (cytosol)
   Genes: NC_022997_1_1534510_1533278 or NC_022997_1_1538141_1536915 or NC_022997_1_200861_199635 or NC_022997_1_2355438_2354185 or NC_022997_1_2397655_2396450 or NC_022997_1_964286_963027

43. b-ketoacyl synthetase (C15:0), EC 2.3.1.179, 2.3.1.41
   15 H+ + 10 NADPH + 5 Malonyl-acyl-carrierprotein- + Fatty Acid (n-C5:0 ACP) → 5 CO2 + 5 H2O + 10 NADP + 5 ACP + pentadecanoyl-ACP (n-C15:0ACP)  (cytosol)
   Genes: NC_022997_1_1534510_1533278 or NC_022997_1_1538141_1536915 or NC_022997_1_200861_199635 or NC_022997_1_2355438_2354185 or NC_022997_1_2397655_2396450 or NC_022997_1_964286_963027

44. b-ketoacyl synthetase (Iso-C16:0), EC 2.3.1.179, 2.3.1.41
   15 H+ + 10 NADPH + 5 Malonyl-acyl-carrierprotein- + Iso-C6:0 ACP → 5 CO2 + 5 H2O + 10 NADP + 5 ACP + Iso-C16:0 ACP  (cytosol)
   Genes: NC_022997_1_1534510_1533278 or NC_022997_1_1538141_1536915 or NC_022997_1_200861_199635 or NC_022997_1_2355438_2354185 or NC_022997_1_2397655_2396450 or NC_022997_1_964286_963027

45. b-ketoacyl synthetase (C17:0), EC 2.3.1.179, 2.3.1.41
   18 H+ + 12 NADPH + 6 Malonyl-acyl-carrierprotein- + Fatty Acid (n-C5:0 ACP) → 6 CO2 + 6 H2O + 12 NADP + 6 ACP + heptadecanoyl-ACP (n-C17:0ACP)  (cytosol)
   Genes: NC_022997_1_1534510_1533278 or NC_022997_1_1538141_1536915 or NC_022997_1_200861_199635 or NC_022997_1_2355438_2354185 or NC_022997_1_2397655_2396450 or NC_022997_1_964286_963027

46. MALONYL-ACPDECARBOX-RXN, EC 2.3.1.179, 2.3.1.41
   H+ + Malonyl-acyl-carrierprotein- → CO2 + Acetyl-ACP  (cytosol)
   Genes: NC_022997_1_1534510_1533278 or NC_022997_1_1538141_1536915 or NC_022997_1_200861_199635 or NC_022997_1_2355438_2354185 or NC_022997_1_2397655_2396450 or NC_022997_1_964286_963027

47. (3R)-3-Hydroxybutanoyl-[acyl-carrier-protein] hydro-lyase, EC 4.2.1.59, 4.2.1.58, 4.2.1.60, 4.2.1.61
   (R)-3-Hydroxybutanoyl-[acyl-carrier protein] → H2O + But-2-enoyl-[acyl-carrier protein]  (cytosol)
   Genes: NC_022997_1_201455_200946

48. Butyryl-[acyl-carrier protein]:malonyl-CoA C-acyltransferase(decarboxylating, oxoacyl- and enoyl-reducing), EC 1.3.1.9
   H+ + NADH + But-2-enoyl-[acyl-carrier protein] → NAD + Butyryl-ACP  (cytosol)
   Genes: NC_022997_1_1718990_1718232 or NC_022997_1_199452_198685 or NC_022997_1_2238849_2237194

49. 3-hydroxyacyl-[acyl-carrier-protein] dehydratase (n-C4:0), EC 4.2.1.59, 4.2.1.58, 4.2.1.60, 4.2.1.61
   (R)-3-Hydroxyacyl-[acyl-carrier protein] ⇌ H2O + But-2-enoyl-[acyl-carrier protein]  (cytosol)
   Genes: NC_022997_1_201455_200946

50. (3R)-3-Hydroxybutanoyl-[acyl-carrier-protein] hydro-lyase, EC 4.2.1.59, 4.2.1.58, 4.2.1.60, 4.2.1.61
   D-3-Hydroxyhexanoyl-[acp] ⇌ H2O + (2E)-Hexenoyl-[acp]  (cytosol)
   Genes: NC_022997_1_201455_200946 or NC_022997_1_2238849_2237194

51. Hexanoyl-[acyl-carrier protein]:malonyl-CoA C-acyltransferase(decarboxylating, oxoacyl- and enoyl-reducing), EC 1.3.1.9
   H+ + NADH + (2E)-Hexenoyl-[acp] → NAD + Hexanoyl-ACP  (cytosol)
   Genes: NC_022997_1_1718990_1718232 or NC_022997_1_199452_198685 or NC_022997_1_2238849_2237194

52. (3R)-3-Hydroxypalmitoyl-[acyl-carrier-protein] hydro-lyase, EC 4.2.1.59, 4.2.1.58, 4.2.1.60, 4.2.1.61
   R-3-hydroxypalmitoyl-acyl-carrierprotein- ⇌ H2O + (2E)-Hexadecenoyl-[acp]  (cytosol)
   Genes: NC_022997_1_201455_200946 or NC_022997_1_2238849_2237194

53. Hexadecanoyl-[acyl-carrier protein]:malonyl-CoA C-acyltransferase(decarboxylating, oxoacyl- and enoyl-reducing), EC 1.3.1.9
   H+ + NADH + (2E)-Hexadecenoyl-[acp] → NAD + hexadecanoyl-acp  (cytosol)
   Genes: NC_022997_1_1718990_1718232 or NC_022997_1_199452_198685 or NC_022997_1_2238849_2237194

54. trans hexadecenoyl-[acp] reductase, EC 1.3.1.9
   H+ + NADH + (2E)-Hexadecenoyl-[acp] → NAD + Palmitoyl-ACP  (cytosol)
   Genes: NC_022997_1_1718990_1718232 or NC_022997_1_199452_198685

55. (3R)-3-Hydroxybutanoyl-[acyl-carrier-protein] hydro-lyase, EC 4.2.1.59, 4.2.1.58, 4.2.1.60, 4.2.1.61
   (R)-3-Hydroxyoctanoyl-[acyl-carrier protein] → H2O + (2E)-Octenoyl-[acp]  (cytosol)
   Genes: NC_022997_1_201455_200946 or NC_022997_1_2238849_2237194

56. Octanoyl-[acyl-carrier protein]:malonyl-CoA C-acyltransferase(decarboxylating, oxoacyl- and enoyl-reducing), EC 1.3.1.9
   H+ + NADH + (2E)-Octenoyl-[acp] → NAD + Octanoyl-ACP  (cytosol)
   Genes: NC_022997_1_1718990_1718232 or NC_022997_1_199452_198685 or NC_022997_1_2238849_2237194

57. (3R)-3-Hydroxypalmitoyl-[acyl-carrier-protein] hydro-lyase, EC 4.2.1.59, 4.2.1.58, 4.2.1.60, 4.2.1.61
   HMA ⇌ H2O + (2E)-Tetradecenoyl-[acp]  (cytosol)
   Genes: NC_022997_1_201455_200946 or NC_022997_1_2238849_2237194

58. Tetradecanoyl-[acyl-carrier protein]:malonyl-CoA C-acyltransferase(decarboxylating, oxoacyl- and enoyl-reducing), EC 1.3.1.9
   H+ + NADH + (2E)-Tetradecenoyl-[acp] → NAD + Myristoyl-ACP  (cytosol)
   Genes: NC_022997_1_1718990_1718232 or NC_022997_1_199452_198685 or NC_022997_1_2238849_2237194

59. acyl-[acyl-carrier-protein]:NAD+ oxidoreductase, EC 1.3.1.9
   H+ + NADH + trans-2,3-Dehydroacyl-[acyl-carrier protein] → NAD + Acyl-[acyl-carrier protein]  (cytosol)
   Genes: NC_022997_1_1718990_1718232 or NC_022997_1_199452_198685

60. S-Adenosyl-L-methionine:unsaturated-phospholipid methyltransferase (cyclizing), EC 2.1.1.79
   S-Adenosyl-L-methionine + Phospholipid olefinic fatty acid → H+ + S-Adenosyl-homocysteine + Phospholipid cyclopropane fatty acid  (cytosol)
   Genes: NC_022997_1_1238277_1237063

61. (3R)-3-Hydroxypalmitoyl-[acyl-carrier protein] hydro-lyase, EC 4.2.1.59, 4.2.1.58, 4.2.1.60, 4.2.1.61
   R-3-hydroxypalmitoyl-acyl-carrierprotein- ⇌ H2O + 2-Hexadecenoyl-[acyl-carrier protein]  (cytosol)
   Genes: NC_022997_1_201455_200946

62. rxn07579, EC 1.3.1.9
   H+ + NADH + (2E)-Octadecenoyl-[acp] → NAD + Stearoyl-[acyl-carrier protein]  (cytosol)
   Genes: NC_022997_1_1718990_1718232 or NC_022997_1_199452_198685

63. cyclopropane fatty acid synthase (Phosphatidylethanolamine, n-C16:0), EC 2.1.1.79
   2 S-Adenosyl-L-methionine + phosphatidylethanolamine dihexadec-9enoyl → 3 H+ + 2 S-Adenosyl-homocysteine + cyclopropane phosphatidylethanolamine dihexadec-9,10-cyclo-anoyl  (cytosol)
   Genes: NC_022997_1_1238277_1237063

64. cyclopropane fatty acid synthase (Phosphatidylglycerol, n-C16:0), EC 2.1.1.79
   2 S-Adenosyl-L-methionine + Phosphatidylglycerol dihexadec-9-enoyl → 2 H+ + 2 S-Adenosyl-homocysteine + cyclopropane phosphatidylglycerol dihexadec-9,10-cyclo-anoyl  (cytosol)
   Genes: NC_022997_1_1238277_1237063

65. cyclopropane fatty acid synthase (Phosphatidylethanolamine, n-C18:0), EC 2.1.1.79
   2 S-Adenosyl-L-methionine + phosphatidylethanolamine dioctadec-11-enoyl → 3 H+ + 2 S-Adenosyl-homocysteine + cyclopropane phosphatidylethanolamine dioctadec-11,12-cyclo-anoyl  (cytosol)
   Genes: NC_022997_1_1238277_1237063

66. cyclopropane fatty acid synthase (Phosphatidylglycerol, n-C18:0), EC 2.1.1.79
   2 S-Adenosyl-L-methionine + Phosphatidylglycerol dioctadec-11-enoyl → 2 H+ + 2 S-Adenosyl-homocysteine + cyclopropane phosphatidylglycerol dioctadec-11,12-cyclo-anoyl  (cytosol)
   Genes: NC_022997_1_1238277_1237063

67. butanoyl-CoA:carbon-dioxide ligase (ADP-forming), EC 6.4.1.3
   4 H+ + ATP + H2CO3 + Butyryl-CoA → ADP + Phosphate + Ethylmalonyl-CoA  (cytosol)
   Genes: NC_022997_1_1811331_1813340 and NC_022997_1_221908_220376

68. 6-O-mycolyl-trehalose-6-phosphatase, EC 3.1.3.12
   H2O + 6-O-mycolyl-trehalose-6-phosphate-c0 → Phosphate + alpha,alpha'-Trehalose 6-mycolate  (cytosol)

69. 6-O-cis-methoxy-mycolyl-trehalose-6-phosphatase, EC 3.1.3.12
   H2O + 6-O-cis-methoxy-mycolyl-trehalose 6-phosphate → Phosphate + trehalose-cis-methoxy-mono-mycolate  (cytosol)

70. 6-O-trans-methoxy-mycolyl-trehalose-6-phosphatase, EC 3.1.3.12
   H2O + 6-O-trans-methoxy-mycolyl-trehalose 6-phosphate → Phosphate + trehalose-trans-methoxy-mono-mycolate  (cytosol)

71. 6-O-cis-keto-mycolyl-trehalose-6-phosphatase, EC 3.1.3.12
   H2O + 6-O-cis-keto-mycolyl-trehalose 6-phosphate → Phosphate + trehalose-cis-keto-mono-mycolate  (cytosol)

72. 6-O-trans-keto-mycolyl-trehalose-6-phosphatase, EC 3.1.3.12
   H2O + 6-O-trans-keto-mycolyl-trehalose 6-phosphate → Phosphate + trehalose-trans-keto-mono-mycolate  (cytosol)

Genes: NC_022997_1_1811331_1813340, NC_022997_1_221908_220376, NC_022997_1_1718990_1718232, NC_022997_1_199452_198685, NC_022997_1_2238849_2237194, NC_022997_1_201455_200946, NC_022997_1_2357019_2356279, NC_022997_1_123013_123939, NC_022997_1_1534510_1533278, NC_022997_1_1538141_1536915, NC_022997_1_200861_199635, NC_022997_1_2355438_2354185, NC_022997_1_2397655_2396450, NC_022997_1_3538040_3537075, NC_022997_1_964286_963027, NC_022997_1_1238277_1237063